Pathway: Folate biosynthesis - Escherichia coli K-12 BW2952
KEGG pathway ebw00790
Organism: Escherichia coli K-12 BW2952 (Prokaryotes > Bacteria > Enterobacteria > Escherichia)
Projected from a reference pathway through KEGG orthologs, so not all of it need apply to this organism.
Class: Metabolism > Metabolism of cofactors and vitamins

## Tetrahydrofolate biosynthesis, GTP => THF (module M00126, complete in this genome)
1) GTP => Formamidopyrimidine nucleoside triphosphate. GTP + H2O <=> Formamidopyrimidine nucleoside triphosphate (R00428, EC 3.5.4.16). Catalysed by GTP cyclohydrolase IA: folE (BWG_1935).
2) Formamidopyrimidine nucleoside triphosphate => 2,5-Diaminopyrimidine nucleoside triphosphate. Formamidopyrimidine nucleoside triphosphate + H2O <=> 2,5-Diaminopyrimidine nucleoside triphosphate + Formate (R05046, EC 3.5.4.16). Catalysed by GTP cyclohydrolase IA: folE.
3) 2,5-Diaminopyrimidine nucleoside triphosphate <=> 2,5-Diamino-6-(5'-triphosphoryl-3',4'-trihydroxy-2'-oxopentyl)-amino-4-oxopyrimidine (R05048, EC 3.5.4.16). Catalysed by GTP cyclohydrolase IA: folE.
4) 2,5-Diamino-6-(5'-triphosphoryl-3',4'-trihydroxy-2'-oxopentyl)-amino-4-oxopyrimidine => 7,8-Dihydroneopterin 3'-triphosphate. 7,8-Dihydroneopterin 3'-triphosphate + H2O <=> 2,5-Diamino-6-(5'-triphosphoryl-3',4'-trihydroxy-2'-oxopentyl)-amino-4-oxopyrimidine (R04639, EC 3.5.4.16). Catalysed by GTP cyclohydrolase IA: folE.
5) 7,8-Dihydroneopterin 3'-triphosphate => Dihydroneopterin phosphate. 7,8-Dihydroneopterin 3'-triphosphate + H2O <=> Dihydroneopterin phosphate + Diphosphate (R04638, EC 3.6.1.67). Catalysed by dihydroneopterin triphosphate diphosphatase: nudB (BWG_1679).
6) Dihydroneopterin phosphate => 7,8-Dihydroneopterin. Reaction R04621. No gene is listed for this step.
  Alternative to steps 5-6: 7,8-Dihydroneopterin 3'-triphosphate => 7,8-Dihydroneopterin. 7,8-Dihydroneopterin 3'-triphosphate + 3 H2O <=> 7,8-Dihydroneopterin + 3 Orthophosphate (R04620, EC 3.1.3.1). Catalysed by alkaline phosphatase: phoA (BWG_0267).
7) 7,8-Dihydroneopterin => 6-(Hydroxymethyl)-7,8-dihydropterin. 7,8-Dihydroneopterin <=> Glycolaldehyde + 6-(Hydroxymethyl)-7,8-dihydropterin (R03504, EC 4.1.2.25). Catalysed by 7,8-dihydroneopterin aldolase/epimerase/oxygenase: folB (BWG_2769).
8) 6-(Hydroxymethyl)-7,8-dihydropterin => 6-Hydroxymethyl-7,8-dihydropterin diphosphate. ATP + 6-(Hydroxymethyl)-7,8-dihydropterin <=> AMP + 6-Hydroxymethyl-7,8-dihydropterin diphosphate (R03503, EC 2.7.6.3). Catalysed by 2-amino-4-hydroxy-6-hydroxymethyldihydropteridine diphosphokinase: folK (BWG_0135).
9) From the product of step 7: 6-(Hydroxymethyl)-7,8-dihydropterin => Dihydropteroate. 6-(Hydroxymethyl)-7,8-dihydropterin + 4-Aminobenzoate <=> Dihydropteroate + H2O (R03066, EC 2.5.1.15). Catalysed by dihydropteroate synthase: folP (BWG_2879).
10) From the product of step 8: 6-Hydroxymethyl-7,8-dihydropterin diphosphate => Dihydropteroate. 6-Hydroxymethyl-7,8-dihydropterin diphosphate + 4-Aminobenzoate <=> Diphosphate + Dihydropteroate (R03067, EC 2.5.1.15). Catalysed by dihydropteroate synthase: folP.
11) Dihydropteroate => Dihydrofolate. ATP + Dihydropteroate + L-Glutamate <=> ADP + Orthophosphate + Dihydrofolate (R02237, EC 6.3.2.12, 6.3.2.17). Catalysed by dihydrofolate synthase / folylpolyglutamate synthase: folC (BWG_2089).
12) Dihydrofolate <=> Tetrahydrofolate. Tetrahydrofolate + NAD+ <=> Dihydrofolate + NADH + H+ (R00936, EC 1.5.1.3). Catalysed by dihydrofolate reductase: folA (BWG_0046); dihydromonapterin reductase / dihydrofolate reductase: folM (BWG_1421). Alternatively: Tetrahydrofolate + NADP+ <=> Dihydrofolate + NADPH + H+ (R00939, EC 1.5.1.3). Catalysed by dihydrofolate reductase: folA; dihydromonapterin reductase / dihydrofolate reductase: folM.

## PreQ1 biosynthesis, GTP => 7-Aminomethyl-7-deazaguanine (module M00988, complete in this genome)
1) GTP => Formamidopyrimidine nucleoside triphosphate. Reaction R00428 (folE), as in step 1 of module M00126.
2) Formamidopyrimidine nucleoside triphosphate => 2,5-Diaminopyrimidine nucleoside triphosphate. Reaction R05046 (folE), as in step 2 of module M00126.
3) 2,5-Diaminopyrimidine nucleoside triphosphate => 2,5-Diamino-6-(5'-triphosphoryl-3',4'-trihydroxy-2'-oxopentyl)-amino-4-oxopyrimidine. Reaction R05048 (folE), as in step 3 of module M00126.
4) 2,5-Diamino-6-(5'-triphosphoryl-3',4'-trihydroxy-2'-oxopentyl)-amino-4-oxopyrimidine => 7,8-Dihydroneopterin 3'-triphosphate. Reaction R04639 (folE), as in step 4 of module M00126.
5) 7,8-Dihydroneopterin 3'-triphosphate => 6-Carboxy-5,6,7,8-tetrahydropterin. 7,8-Dihydroneopterin 3'-triphosphate + H2O <=> 6-Carboxy-5,6,7,8-tetrahydropterin + Acetaldehyde + Triphosphate (R09959, EC 4.1.2.50). Catalysed by 6-pyruvoyltetrahydropterin/6-carboxytetrahydropterin synthase: sscR (BWG_2501).
6) 6-Carboxy-5,6,7,8-tetrahydropterin => 7-Carboxy-7-carbaguanine. 6-Carboxy-5,6,7,8-tetrahydropterin <=> 7-Carboxy-7-carbaguanine + Ammonia (R10002, EC 4.3.99.3). Catalysed by 7-carboxy-7-deazaguanine synthase: ygcF (BWG_2512).
7) 7-Carboxy-7-carbaguanine => 7-Cyano-7-carbaguanine. 2 ATP + Ammonia + 7-Carboxy-7-carbaguanine <=> 2 AMP + 2 Diphosphate + 7-Cyano-7-carbaguanine (R09978, EC 6.3.4.20). Catalysed by 7-cyano-7-deazaguanine synthase: queC (BWG_0326).
8) 7-Cyano-7-carbaguanine => 7-Aminomethyl-7-carbaguanine. 7-Aminomethyl-7-carbaguanine + 2 NADP+ <=> 7-Cyano-7-carbaguanine + 2 NADPH + 2 H+ (R07605, EC 1.7.1.13). Catalysed by 7-cyano-7-deazaguanine reductase: queF (BWG_2532).

## Molybdenum cofactor biosynthesis, GTP => molybdenum cofactor (module M00880, complete in this genome)
1) GTP => (8S)-3',8-Cyclo-7,8-dihydroguanosine 5'-triphosphate. GTP + S-Adenosyl-L-methionine + Reduced acceptor <=> (8S)-3',8-Cyclo-7,8-dihydroguanosine 5'-triphosphate + 5'-Deoxyadenosine + L-Methionine + Acceptor (R09394, EC 4.1.99.22). Catalysed by GTP 3',8-cyclase: moaA (BWG_0634).
2) (8S)-3',8-Cyclo-7,8-dihydroguanosine 5'-triphosphate => Precursor Z. (8S)-3',8-Cyclo-7,8-dihydroguanosine 5'-triphosphate + H2O <=> Precursor Z + Diphosphate (R11372, EC 4.6.1.17). Catalysed by cyclic pyranopterin monophosphate synthase: moaC (BWG_0636).
3) Precursor Z => Molybdopterin. Precursor Z + 2 Thiocarboxy-[sulfur-carrier protein] <=> Molybdopterin + 2 Sulfur-carrier protein (R09395, EC 2.8.1.12). Catalysed by molybdopterin synthase catalytic subunit: moaE (BWG_0638).
4) Molybdopterin => Adenylated molybdopterin. ATP + Molybdopterin <=> Diphosphate + Adenylated molybdopterin (R09726, EC 2.7.7.75). Catalysed by molybdopterin adenylyltransferase: moaB (BWG_0635); molybdopterin adenylyltransferase: mog (BWG_0009).
5) Adenylated molybdopterin => Molybdoenzyme molybdenum cofactor. Adenylated molybdopterin + Molybdate <=> Molybdoenzyme molybdenum cofactor + AMP + H2O (R09735, EC 2.10.1.1). Catalysed by molybdopterin molybdotransferase: moeA (BWG_0680).

## Further reactions
  GTP => 2,5-Diamino-6-(5-phospho-D-ribosylamino)pyrimidin-4(3H)-one. GTP + 4 H2O <=> Formate + 2,5-Diamino-6-(5-phospho-D-ribosylamino)pyrimidin-4(3H)-one + 2 Orthophosphate (R00425, EC 3.5.4.25). Catalysed by GTP cyclohydrolase II: ribA (BWG_1108).
  7,8-Dihydroneopterin 3'-triphosphate => 6-Pyruvoyltetrahydropterin. 7,8-Dihydroneopterin 3'-triphosphate <=> 6-Pyruvoyltetrahydropterin + Triphosphate (R04286, EC 4.2.3.12). Catalysed by 6-pyruvoyltetrahydropterin/6-carboxytetrahydropterin synthase: sscR.
  7,8-Dihydroneopterin 3'-triphosphate <=> 7,8-Dihydromonapterin 3'-triphosphate (R11082, EC 5.1.99.7). Catalysed by D-erythro-7,8-dihydroneopterin triphosphate epimerase: folX (BWG_2077).
  7,8-Dihydroneopterin => 7,8-Dihydroxanthopterin. 7,8-Dihydroneopterin + Oxygen <=> 7,8-Dihydroxanthopterin + Formate + Glycolaldehyde (R11037, EC 1.13.11.81). Catalysed by 7,8-dihydroneopterin aldolase/epimerase/oxygenase: folB.
  7,8-Dihydroneopterin <=> 7,8-Dihydromonapterin (R11073, EC 5.1.99.8). Catalysed by 7,8-dihydroneopterin aldolase/epimerase/oxygenase: folB.
  7,8-Dihydromonapterin => 5,6,7,8-Tetrahydromonapterin. 5,6,7,8-Tetrahydromonapterin + NADP+ <=> 7,8-Dihydromonapterin + NADPH + H+ (R11019, EC 1.5.1.50). Catalysed by dihydromonapterin reductase / dihydrofolate reductase: folM.
  Dihydrofolate <=> Folate. Dihydrofolate + NAD+ <=> Folate + NADH + H+ (R02235, EC 1.5.1.3). Catalysed by dihydrofolate reductase: folA.
  Folate => Tetrahydrofolate. Tetrahydrofolate + 2 NAD+ <=> Folate + 2 NADH + 2 H+ (R00937, EC 1.5.1.3). Catalysed by dihydrofolate reductase: folA.
  Tetrahydrofolate <=> THF-L-glutamate. ATP + Tetrahydrofolate + L-Glutamate <=> ADP + Orthophosphate + THF-L-glutamate (R00942, EC 6.3.2.17). Catalysed by dihydrofolate synthase / folylpolyglutamate synthase: folC.
  Folate => Tetrahydrofolate. Tetrahydrofolate + 2 NADP+ <=> Folate + 2 NADPH + 2 H+ (R00940, EC 1.5.1.3). Catalysed by dihydrofolate reductase: folA.
  Dihydrofolate <=> Folate. Dihydrofolate + NADP+ <=> Folate + NADPH + H+ (R02236, EC 1.5.1.3). Catalysed by dihydrofolate reductase: folA.
  7,8-Dihydrobiopterin => Tetrahydrobiopterin. Tetrahydrobiopterin + NADP+ <=> 7,8-Dihydrobiopterin + NADPH + H+ (R11765, EC 1.5.1.3). Catalysed by dihydrofolate reductase: folA.
  Molybdoenzyme molybdenum cofactor => Guanylyl molybdenum cofactor. Molybdoenzyme molybdenum cofactor + GTP <=> Guanylyl molybdenum cofactor + Diphosphate (R11581, EC 2.7.7.77). Catalysed by molybdenum cofactor guanylyltransferase: mobA (BWG_3528).
  Molybdoenzyme molybdenum cofactor => Cytidylyl molybdenum cofactor. Molybdoenzyme molybdenum cofactor + CTP <=> Cytidylyl molybdenum cofactor + Diphosphate (R11582, EC 2.7.7.76). Catalysed by molybdenum cofactor cytidylyltransferase: ygfJ (BWG_2603).
  Chorismate => 4-Amino-4-deoxychorismate. Chorismate + L-Glutamine <=> 4-Amino-4-deoxychorismate + L-Glutamate (R01716, EC 2.6.1.85). Catalysed by para-aminobenzoate synthetase component II: pabA (BWG_3052); para-aminobenzoate synthetase component I: pabB (BWG_1625).
  4-Amino-4-deoxychorismate => 4-Aminobenzoate. 4-Amino-4-deoxychorismate <=> 4-Aminobenzoate + Pyruvate (R05553, EC 4.1.3.38). Catalysed by 4-amino-4-deoxychorismate lyase: pabC (BWG_0944).
  THF-polyglutamate <=> THF-polyglutamate. ATP + THF-polyglutamate(n) + L-Glutamate <=> ADP + Orthophosphate + THF-polyglutamate(n+1) (R04241, EC 6.3.2.17). Catalysed by dihydrofolate synthase / folylpolyglutamate synthase: folC.

## Modules complete in this genome
  Tetrahydrofolate biosynthesis, GTP => THF (M00126)
  Molybdenum cofactor biosynthesis, GTP => molybdenum cofactor (M00880)
  PreQ1 biosynthesis, GTP => 7-Aminomethyl-7-deazaguanine (M00988)
